Tyrosine Biosynthesis (SMP0397341)

Organism: Bacteroides coprocola
Category: Metabolite Pathway / Metabolic
Propagated by homology from SMP0000826

Summary:
Tyrosine is one of the amino acid used in protein synthesis. The tyrosine biosynthesis pathways is connected with the chorismate biosynthesis pathway. Chorismate biosynthesis produce the chorismate, which can further be converted to prephenate by T-protein. Combined with cofactor, NAD, prephenate has been further converted to 4-Hydroxyphenylpyruvic acid by T-protein with generated NADH and carbon dioxide. Tyrosine aminotransferase catalyzes 4-Hydroxyphenylpyruvic acid to tyrosine, and also converts glutamic acid to oxoglutaric acid. Tyrosine will be further catalyzed into various molecules such as 2-iminoacetate, p-Cresol, 5'Deoxyadenosine and L-Methionine; or it will be exported from cell via the lysine exporter.